AGORA2 Cutibacterium acnes HL005PA1: Miscellaneous
Organism: Cutibacterium acnes HL005PA1
13 reactions and 20 genes.

- Amide + H2O ⇌ R total + Ammonium in the cytosol. Amide hydrolase, encoded by WP_002517003.1.
- 2,3-bisphosphonato-D-glycerate(5-) + ATP + H+ ⇌ ADP + Cyclic 2,3-bisphospho-D-glycerate + phosphate in the cytosol. cyclic 2,3-diphosphoglycerate synthase, encoded by HMPREF9594_RS10050 or WP_002518734.1.
- L-arginine + Glyceraldehyde 3-phosphate ⇌ H+ + L-N2-(2-Carboxyethyl)arginine + phosphate in the cytosol. D-Glyceraldehyde 3-phosphate phosphatase, encoded by WP_002516796.1 or HMPREF9594_RS03210.
- CO2 + H2O ⇌ H+ + Bicarbonate in the cytosol. Carboxylic Acid Dissociation (EC 4.2.1.1), encoded by WP_002520361.1 or WP_002519738.1. MetaNetX MNXR2856.
- Peptidylproline-(Omega=0) ⇌ Peptidylproline-(Omega=180) in the cytosol. Peptidylproline Cis-Trans-Isomerase (EC 5.2.1.8), encoded by WP_002522278.1. Rhea 16240; KEGG R04273.
- 2-Hydroxymethylnaphthalene + NAD+ ⇌ 2-Naphthaldehyde + H+ + NADH in the cytosol. alcohol:NAD+ oxidoreductase, encoded by HMPREF9594_RS06285 or WP_002520084.1 or HMPREF9594_RS02460 or WP_002520445.1 or HMPREF9594_RS10935 or HMPREF9594_RS08325.
- 1-Hydroxymethylnaphthalene + NAD+ ⇌ 1-Naphthaldehyde + H+ + NADH in the cytosol. alcohol:NAD+ oxidoreductase, encoded by HMPREF9594_RS06285 or WP_002520084.1 or WP_002520445.1 or HMPREF9594_RS02460 or HMPREF9594_RS08325 or HMPREF9594_RS10935.
- NAD+ + Peptide diphthamide ⇌ H+ + Nicotinamide + Peptide N-(ADP-D-ribosyl)diphthamide in the cytosol. NAD+:peptide-diphthamide N-(ADP-D-ribosyl)transferase, encoded by WP_002516498.1 or HMPREF9594_RS03775.
- Primary alcohol + NAD+ ⇌ Aldehyde + H+ + NADH in the cytosol. primary_alcohol:NAD+ oxidoreductase, encoded by HMPREF9594_RS10935 or HMPREF9594_RS08325 or HMPREF9594_RS02460 or WP_002520445.1 or WP_002520084.1 or HMPREF9594_RS06285.
- [Acetyl-CoA carboxylase] phosphate + H2O ⇌ [Acetyl-CoA carboxylase] + H+ + phosphate in the cytosol. [Acetyl-CoA carboxylase] phosphate phosphohydrolase, encoded by WP_002514537.1.
- Hydrogen peroxide + methanol → formaldehyde + 2 H2O in the cytosol. Peroxidase (Multiple Substrates) (EC 1.11.1.21, 1.11.1.6, 1.11.1.7), encoded by WP_002519857.1 or HMPREF9594_RS08695. Rhea 30694; KEGG R00602; MetaNetX MNXR103159.
- Secondary alcohol + NAD+ ⇌ H+ + Ketone + NADH in the cytosol. Secondary_alcohol:NAD+ oxidoreductase, encoded by WP_002520445.1 or HMPREF9594_RS02460 or HMPREF9594_RS10935 or HMPREF9594_RS08325 or HMPREF9594_RS06285 or WP_002520084.1.
- tRNA-Uridine + S-Adenosyl-L-methionine ⇌ 5-Methylthioadenosine + 5 H+ + tRNA 3-(3-amino-3-carboxypropyl)-uridine in the cytosol. S-Adenosyl-L-methionine:tRNA-uridine 3-(3-amino-3-carboxypropyl)transferase, encoded by HMPREF9594_RS00875.